One subsystem of EMBL GEMs Robinsoniella peoriensis WT, a genome-scale metabolic model of Robinsoniella peoriensis WT: 12 reactions and 11 genes.
The model file names no subsystems; reactions are grouped by the subsystem or pathway that their identifiers have in BiGG, VMH, KEGG or MetaCyc, so a group may be only a fragment of its pathway.

1. Alkaline phosphatase  Dihydroneopterin, EC 3.1.3.1
   2-Amino-4-hydroxy-6-(erythro-1,2,3-trihydroxypropyl)dihydropteridine triphosphate + 3 H2O -> Dihydroneopterin + 2 H+ + 3 Phosphate  (cytosol)
   Genes: WP_044293629.1

2. Formate-tetrahydrofolate ligase, EC 6.3.4.3
   ATP + Formate + 5,6,7,8-Tetrahydrofolate -> 10-Formyltetrahydrofolate + ADP + Phosphate  (cytosol)
   Genes: WP_044296775.1

3. Methenyltetrahydrofolate cyclohydrolase, EC 3.5.4.9
   H2O + 5,10-Methenyltetrahydrofolate <-> 10-Formyltetrahydrofolate + H+  (cytosol)
   Genes: WP_027293935.1 or WP_027293936.1

4. Glycolaldehyde dehydrogenase, EC 1.2.1.21
   Glycolaldehyde + H2O + NAD+ -> Glycolate + 2 H+ + NADH  (cytosol)
   Genes: WP_044294124.1

5. 2-amino-4-hydroxy-6-hydroxymethyldihydropteridine diphosphokinase
   ATP + 2 Amino 4 hydroxy 6 hydroxymethyl 7 8 dihydropteridine -> AMP + H+ + 2 Amino 4 hydroxy 6 hydroxymethyl 7 8 dihydropteridine diphosphate  (cytosol)
   Genes: WP_027294324.1

6. Dihydropteroate synthase, EC 2.5.1.15
   4-Aminobenzoate + 2 Amino 4 hydroxy 6 hydroxymethyl 7 8 dihydropteridine diphosphate -> Dihydropteroate + Diphosphate  (cytosol)

7. Methylenetetrahydrofolate dehydrogenase (NADP), EC 1.5.1.5
   5,10-Methylenetetrahydrofolate + NADP+ <-> 5,10-Methenyltetrahydrofolate + NADPH  (cytosol)
   Genes: WP_027293936.1

8. Tetrahydrofolate aminomethyltransferase, EC 2.1.2.10
   H2O + 5,10-Methenyltetrahydrofolate -> 5-Formyltetrahydrofolate + H+  (cytosol)
   Genes: WP_027293598.1

9. 5 formethyltetrahydrofolate cyclo ligase, EC 6.3.3.2
   5-Formyltetrahydrofolate + ATP -> ADP + 5,10-Methenyltetrahydrofolate + Phosphate  (cytosol)
   Genes: WP_044296015.1

10. 5 10 methylenetetrahydrofolatereductase  NADPH, EC 1.5.1.20
   2 H+ + 5,10-Methylenetetrahydrofolate + NADPH -> 5-Methyltetrahydrofolate + NADP+  (cytosol)
   Genes: WP_027293924.1 or WP_044296488.1

11. Dihydrofolate reductase
   7,8-Dihydrofolate + NADP+ <-> NADPH + Folate  (cytosol)
   Genes: WP_027296574.1

12. Folate reductase, EC 1.5.1.3
   NADPH + Folate -> 7,8-Dihydrofolate + NADP+  (cytosol)
   Genes: WP_027296574.1

Genes: WP_044293629.1, WP_027296574.1, WP_044296015.1, WP_044296775.1, WP_044294124.1, WP_027294324.1, WP_027293935.1, WP_027293936.1, WP_027293924.1, WP_044296488.1, WP_027293598.1

Subsystem: Folate Metabolism